# Styrene degradation - Listeria monocytogenes 6179 (serotype 1/2a)
KEGG pathway lmoq00643
Organism: Listeria monocytogenes 6179 (serotype 1/2a) (Prokaryotes > Bacteria > Bacilli > Listeria)
Projected from a reference pathway through KEGG orthologs, so not all of it need apply to this organism.
Class: Metabolism > Xenobiotics biodegradation and metabolism

Reactions
  Lactoyl-CoA => (S)-Lactate. Lactoyl-CoA + Acetate <=> (S)-Lactate + Acetyl-CoA (R05508, EC 2.8.3.1). Catalysed by propionate CoA-transferase: LM6179_02950.
  Acrylamide => Acrylic acid. Acrylic acid + Ammonia <=> Acrylamide + H2O (R05551, EC 3.5.1.4). Catalysed by amidase: LM6179_00015, LM6179_01161.
  3-Vinylcatechol => 2-Hydroxy-6-oxoocta-2,4,7-trienoate. 3-Vinylcatechol + Oxygen <=> 2-Hydroxy-6-oxoocta-2,4,7-trienoate (R05404, EC 1.13.11.2). Catalysed by catechol 2,3-dioxygenase: LM6179_00956.
  2-Phenylacetamide => Phenylacetic acid. 2-Phenylacetamide + H2O <=> Phenylacetic acid + Ammonia (R02540, EC 3.5.1.4). Catalysed by amidase: LM6179_00015, LM6179_01161.
